A KEGG organism pathway
Organism: Alteromonas pelagimontana (Prokaryotes > Bacteria > other Gammaproteobacteria > Alteromonas) (part 4 of 8)
The steps and any description are KEGG's general ones. This genome's genes are matched to them by orthology.

[Reaction sequence 44]
(3) O-Phospho-L-serine <=> L-Serine. O-Phospho-L-serine + H2O <=> L-Serine + Orthophosphate (R00582, EC 3.1.3.3). Catalysed by phosphoserine phosphatase: serB (CA267_015765).

[Reaction sequence 45]
(1) L-Glutamate <=> L-Glutamyl 5-phosphate. ATP + L-Glutamate <=> ADP + L-Glutamyl 5-phosphate (R00239, EC 2.7.2.11). Catalysed by glutamate 5-kinase: proB (CA267_008955), proB (CA267_017870).
(2) L-Glutamyl 5-phosphate <=> L-Glutamate 5-semialdehyde. L-Glutamate 5-semialdehyde + Orthophosphate + NADP+ <=> L-Glutamyl 5-phosphate + NADPH + H+ (R03313, EC 1.2.1.41). Catalysed by glutamate-5-semialdehyde dehydrogenase: CA267_008950, CA267_017875.
(3) L-Glutamate 5-semialdehyde <=> (S)-1-Pyrroline-5-carboxylate. L-Glutamate 5-semialdehyde <=> (S)-1-Pyrroline-5-carboxylate + H2O (R03314). Non-enzymatic.
(4) (S)-1-Pyrroline-5-carboxylate <=> L-Proline. L-Proline + NADP+ <=> (S)-1-Pyrroline-5-carboxylate + NADPH + H+ (R01251, EC 1.5.1.2). Catalysed by pyrroline-5-carboxylate reductase: CA267_004350.

[Reaction sequence 46]
(1) Phosphatidate <=> CDP-diacylglycerol. CTP + Phosphatidate <=> Diphosphate + CDP-diacylglycerol (R01799, EC 2.7.7.41). Catalysed by phosphatidate cytidylyltransferase: CA267_013920.
(2) CDP-diacylglycerol <=> Phosphatidylserine. CDP-diacylglycerol + L-Serine <=> CMP + Phosphatidylserine (R01800, EC 2.7.8.8). Catalysed by CDP-diacylglycerol---serine O-phosphatidyltransferase: pssA (CA267_015910).
(3) Phosphatidylserine <=> Phosphatidylethanolamine. Phosphatidylserine <=> Phosphatidylethanolamine + CO2 (R02055, EC 4.1.1.65). Catalysed by phosphatidylserine decarboxylase: psd (CA267_006890).

[Reaction sequence 47]
(1) L-Serine <=> O-Acetyl-L-serine. L-Serine + Acetyl-CoA <=> O-Acetyl-L-serine + CoA (R00586, EC 2.3.1.30). Catalysed by serine O-acetyltransferase: cysE (CA267_010710), cysE (CA267_015330).
(2) O-Acetyl-L-serine + Hydrogen sulfide <=> L-Cysteine. O-Acetyl-L-serine + Hydrogen sulfide <=> L-Cysteine + Acetate (R00897, EC 2.5.1.47). Catalysed by cysteine synthase: cysK (CA267_000575), CA267_012240.

[Reaction sequence 48]
(1) L-Glutamate <=> gamma-L-Glutamyl-L-cysteine. ATP + L-Glutamate + L-Cysteine <=> ADP + Orthophosphate + gamma-L-Glutamyl-L-cysteine (R00894, EC 6.3.2.2). Catalysed by glutamate---cysteine ligase: CA267_003530.
(2) gamma-L-Glutamyl-L-cysteine <=> Glutathione. ATP + gamma-L-Glutamyl-L-cysteine + Glycine <=> ADP + Orthophosphate + Glutathione (R00497, EC 6.3.2.3). Catalysed by glutathione synthase: CA267_000375, gshB (CA267_004315).

[Reaction sequence 49]
(1) Starch <=> D-Glucose 1-phosphate. Starch + Orthophosphate <=> Amylose + D-Glucose 1-phosphate (R02111, EC 2.4.1.1). Catalysed by glycogen phosphorylase: CA267_002105; 4-alpha-glucanotransferase: malQ (CA267_017610); pullulanase: CA267_018100.
(2) D-Glucose 1-phosphate <=> D-Glucose 6-phosphate (R08639, EC 5.4.2.2). Catalysed by phosphoglucomutase: CA267_002110.

[Reaction sequence 50]
(1) L-Proline <=> (S)-1-Pyrroline-5-carboxylate. L-Proline + Quinone <=> (S)-1-Pyrroline-5-carboxylate + Hydroquinone (R01253, EC 1.5.5.2). Catalysed by RHH-type transcriptional regulator, proline utilization regulon repressor / proline dehydrogenase / delta 1-pyrroline-5-carboxylate dehydrogenase: putA (CA267_006255).
(2) (S)-1-Pyrroline-5-carboxylate <=> L-Glutamate 5-semialdehyde. L-Glutamate 5-semialdehyde <=> (S)-1-Pyrroline-5-carboxylate + H2O (R03314). Non-enzymatic.
(3) L-Glutamate 5-semialdehyde <=> L-Glutamate. L-Glutamate 5-semialdehyde + NADP+ + H2O <=> L-Glutamate + NADPH + H+ (R13148, EC 1.2.1.88). Catalysed by RHH-type transcriptional regulator, proline utilization regulon repressor / proline dehydrogenase / delta 1-pyrroline-5-carboxylate dehydrogenase: putA.

[Reaction sequence 51]
(1) UDP-glucose <=> UDP-glucuronate. UDP-glucose + H2O + 2 NAD+ <=> UDP-glucuronate + 2 NADH + 2 H+ (R00286, EC 1.1.1.22). Catalysed by UDPglucose 6-dehydrogenase: CA267_013790.
(2) UDP-glucuronate <=> UDP-D-galacturonate (R01385, EC 5.1.3.6). Catalysed by UDP-glucuronate 4-epimerase: CA267_015165.

[Reaction sequence 52 (genes listed for only part of it)]
(1) CO2 + D-Ribulose 1,5-bisphosphate <=> 3-Phospho-D-glycerate. Reaction R00024. No gene is listed for this step.
(2) 3-Phospho-D-glycerate <=> 3-Phospho-D-glyceroyl phosphate. Reaction R01512 (CA267_005220), as in step 7 of reaction sequence 10.
(3) 3-Phospho-D-glyceroyl phosphate <=> D-Glyceraldehyde 3-phosphate. Reaction R01061 (gap, CA267_017635), as in step 6 of reaction sequence 10.
(4) D-Glyceraldehyde 3-phosphate <=> Glycerone phosphate. Reaction R01015 (CA267_017795), as in step 5 of reaction sequence 10.
(5) D-Glyceraldehyde 3-phosphate + Glycerone phosphate <=> D-Fructose 1,6-bisphosphate. Reaction R01068 (CA267_005215), as in step 4 of reaction sequence 10.
(6) D-Fructose 1,6-bisphosphate <=> D-Fructose 6-phosphate. Reaction R00762 (CA267_010770), as in step 8 of reaction sequence 16.
(7) D-Fructose 6-phosphate + D-Glyceraldehyde 3-phosphate <=> D-Erythrose 4-phosphate + D-Xylulose 5-phosphate. Reaction R01067 (tkt), as in step 8 of reaction sequence 6.
(8) D-Erythrose 4-phosphate + Glycerone phosphate <=> Sedoheptulose 1,7-bisphosphate. Sedoheptulose 1,7-bisphosphate <=> Glycerone phosphate + D-Erythrose 4-phosphate (R01829, EC 4.1.2.13). Catalysed by fructose-bisphosphate aldolase, class I: CA267_005215.
(9) From the product of step 7: D-Erythrose 4-phosphate + D-Fructose 6-phosphate <=> Sedoheptulose 7-phosphate + D-Glyceraldehyde 3-phosphate. Reaction R08575 (tal), as in step 7 of reaction sequence 6.
(10) From the product of step 8: Sedoheptulose 1,7-bisphosphate <=> Sedoheptulose 7-phosphate. Reaction R01845. No gene is listed for this step.
(11) Sedoheptulose 7-phosphate + D-Glyceraldehyde 3-phosphate <=> D-Ribose 5-phosphate + D-Xylulose 5-phosphate. Reaction R01641 (tkt), as in step 6 of reaction sequence 6.
(12) D-Ribose 5-phosphate <=> D-Ribulose 5-phosphate. Reaction R01056 (rpiA), as in step 5 of reaction sequence 6.
(13) From the product of step 11: D-Xylulose 5-phosphate <=> D-Ribulose 5-phosphate. Reaction R01529 (rpe), as in step 4 of reaction sequence 6.
(14) D-Ribulose 5-phosphate <=> D-Ribulose 1,5-bisphosphate. ATP + D-Ribulose 5-phosphate <=> ADP + D-Ribulose 1,5-bisphosphate (R01523, EC 2.7.1.19). Catalysed by phosphoribulokinase: CA267_008415.

[Reaction sequence 53 (genes listed for only part of it)]
(1) UDP-N-acetyl-alpha-D-glucosamine <=> UDP-3-O-(3-hydroxytetradecanoyl)-N-acetylglucosamine. (3R)-3-Hydroxytetradecanoyl-[acyl-carrier protein] + UDP-N-acetyl-alpha-D-glucosamine <=> Acyl-carrier protein + UDP-3-O-(3-hydroxytetradecanoyl)-N-acetylglucosamine (R04567, EC 2.3.1.129). Catalysed by UDP-N-acetylglucosamine acyltransferase: lpxA (CA267_013950).
(2) UDP-3-O-(3-hydroxytetradecanoyl)-N-acetylglucosamine <=> UDP-3-O-(3-hydroxytetradecanoyl)-D-glucosamine. UDP-3-O-(3-hydroxytetradecanoyl)-N-acetylglucosamine + H2O <=> UDP-3-O-(3-hydroxytetradecanoyl)-D-glucosamine + Acetate (R04587, EC 3.5.1.108). Catalysed by UDP-3-O-[3-hydroxymyristoyl] N-acetylglucosamine deacetylase: lpxC (CA267_004090).
(3) UDP-3-O-(3-hydroxytetradecanoyl)-D-glucosamine <=> UDP-2,3-bis(3-hydroxytetradecanoyl)glucosamine. UDP-3-O-(3-hydroxytetradecanoyl)-D-glucosamine + (3R)-3-Hydroxytetradecanoyl-[acyl-carrier protein] <=> UDP-2,3-bis(3-hydroxytetradecanoyl)glucosamine + Acyl-carrier protein (R04550, EC 2.3.1.191). Catalysed by UDP-3-O-[3-hydroxymyristoyl] glucosamine N-acyltransferase: lpxD (CA267_015790).
(4) UDP-2,3-bis(3-hydroxytetradecanoyl)glucosamine <=> Lipid X. UDP-2,3-bis(3-hydroxytetradecanoyl)glucosamine + H2O <=> UMP + Lipid X (R04549, EC 3.6.1.54). Catalysed by UDP-2,3-diacylglucosamine hydrolase: lpxH (CA267_016595).
(5) UDP-2,3-bis(3-hydroxytetradecanoyl)glucosamine + Lipid X <=> Lipid A disaccharide. UDP-2,3-bis(3-hydroxytetradecanoyl)glucosamine + Lipid X <=> UDP + Lipid A disaccharide (R04606, EC 2.4.1.182). Catalysed by lipid-A-disaccharide synthase: lpxB (CA267_013955).
(6) Lipid A disaccharide <=> 2,3,2'3'-Tetrakis(3-hydroxytetradecanoyl)-D-glucosaminyl-1,6-beta-D-glucosamine 1,4'-bisphosphate. ATP + Lipid A disaccharide <=> ADP + 2,3,2'3'-Tetrakis(3-hydroxytetradecanoyl)-D-glucosaminyl-1,6-beta-D-glucosamine 1,4'-bisphosphate (R04657, EC 2.7.1.130). Catalysed by tetraacyldisaccharide 4'-kinase: CA267_017950.
(7) 2,3,2'3'-Tetrakis(3-hydroxytetradecanoyl)-D-glucosaminyl-1,6-beta-D-glucosamine 1,4'-bisphosphate <=> 3-Deoxy-D-manno-octulosonyl-lipid IV(A). 2,3,2'3'-Tetrakis(3-hydroxytetradecanoyl)-D-glucosaminyl-1,6-beta-D-glucosamine 1,4'-bisphosphate + CMP-3-deoxy-D-manno-octulosonate <=> 3-Deoxy-D-manno-octulosonyl-lipid IV(A) + CMP (R04658, EC 2.4.99.12). Catalysed by 3-deoxy-D-manno-octulosonic-acid transferase: CA267_007415.
(8) 3-Deoxy-D-manno-octulosonyl-lipid IV(A) <=> KDO2-lipid IVA. 3-Deoxy-D-manno-octulosonyl-lipid IV(A) + CMP-3-deoxy-D-manno-octulosonate <=> KDO2-lipid IVA + CMP (R05074, EC 2.4.99.13). Catalysed by 3-deoxy-D-manno-octulosonic-acid transferase: CA267_007415.
(9) KDO2-lipid IVA <=> Lauroyl-KDO2-lipid IV(A). Dodecanoyl-[acyl-carrier protein] + KDO2-lipid IVA <=> Lauroyl-KDO2-lipid IV(A) + Acyl-carrier protein (R05146, EC 2.3.1.241). Catalysed by Kdo2-lipid IVA lauroyltransferase/acyltransferase: lpxL (CA267_014910).
(10) Lauroyl-KDO2-lipid IV(A) <=> KDO2-lipid A. Reaction R05075. No gene is listed for this step.

[Reaction sequence 54 (genes listed for only part of it)]
(1) L-Aspartate <=> 4-Phospho-L-aspartate. Reaction R00480 (lysC, thrA), as in step 1 of reaction sequence 11.
(2) 4-Phospho-L-aspartate <=> L-Aspartate 4-semialdehyde. Reaction R02291 (CA267_016460), as in step 2 of reaction sequence 11.
(3) L-Aspartate 4-semialdehyde <=> L-Homoserine. Reaction R01773 (thrA), as in step 3 of reaction sequence 24. Alternatively: Reaction R01775 (thrA), as in step 3 of reaction sequence 24.
(4) L-Homoserine <=> O-Succinyl-L-homoserine. Succinyl-CoA + L-Homoserine <=> CoA + O-Succinyl-L-homoserine (R01777, EC 2.3.1.46). Catalysed by homoserine O-succinyltransferase/O-acetyltransferase: metA (CA267_014480).
(5) O-Succinyl-L-homoserine <=> L-Cystathionine. Reaction R03260. No gene is listed for this step.
(6) From the product of step 3: L-Homoserine <=> O-Phospho-L-homoserine. Reaction R01771 (thrB), as in step 4 of reaction sequence 24.
(7) O-Phospho-L-homoserine <=> L-Cystathionine. Reaction R13363. No gene is listed for this step.
(8) L-Cystathionine <=> L-Homocysteine. L-Cystathionine + H2O <=> L-Homocysteine + Ammonia + Pyruvate (R01286, EC 4.4.1.13). Catalysed by cysteine-S-conjugate beta-lyase: CA267_000230, CA267_004700.
(9) L-Homocysteine <=> L-Methionine. 5-Methyltetrahydrofolate + L-Homocysteine <=> Tetrahydrofolate + L-Methionine (R00946, EC 2.1.1.13). Catalysed by 5-methyltetrahydrofolate--homocysteine methyltransferase: metH (CA267_014490). Alternatively: 5-Methyltetrahydropteroyltri-L-glutamate + L-Homocysteine <=> Tetrahydropteroyltri-L-glutamate + L-Methionine (R04405, EC 2.1.1.14). Catalysed by 5-methyltetrahydropteroyltriglutamate--homocysteine methyltransferase: CA267_003685.

[Reaction sequence 55 (genes listed for only part of it)]
(1) Acetyl-CoA <=> Pyruvate. Reaction R01196 or R10866. No gene is listed for this step.
(2) Pyruvate <=> Phosphoenolpyruvate. ATP + Pyruvate + H2O <=> AMP + Phosphoenolpyruvate + Orthophosphate (R00199, EC 2.7.9.2). Catalysed by pyruvate, water dikinase: ppsA (CA267_017410).
(3) Phosphoenolpyruvate <=> Oxaloacetate. Orthophosphate + Oxaloacetate <=> H2O + Phosphoenolpyruvate + CO2 (R00345, EC 4.1.1.31). Catalysed by phosphoenolpyruvate carboxylase: ppc (CA267_012725).
(4) Oxaloacetate <=> (S)-Malate. Reaction R00342 (mdh), as in step 10 of reaction sequence 4.
(5) (S)-Malate <=> Fumarate. Reaction R01082 (CA267_018405, CA267_016975), as in step 9 of reaction sequence 4.
(6) Fumarate <=> Succinate. Reaction R02164 (sdhA, CA267_018060, sdhC, sdhD), as in step 8 of reaction sequence 4.
(7) Succinate <=> Succinyl-CoA. Reaction R00405 (sucD, sucC), as in step 7 of reaction sequence 4.
(8) Succinyl-CoA <=> 2-Oxoglutarate. Reaction R01197. No gene is listed for this step.
(9) 2-Oxoglutarate <=> Isocitrate. Reaction R00267 (CA267_017500), as in step 3 of reaction sequence 4.
(10) Isocitrate <=> cis-Aconitate. Reaction R01900 (acnA, acnB), as in step 2 of reaction sequence 4.
(11) cis-Aconitate <=> Citrate. Reaction R01325 (acnA, acnB), as in step 2 of reaction sequence 4.
(12) Citrate <=> (3S)-Citryl-CoA. Reaction R01322. No gene is listed for this step.
(13) (3S)-Citryl-CoA <=> Oxaloacetate + Acetyl-CoA. Reaction R00354. No gene is listed for this step.

[Reaction sequence 56 (genes listed for only part of it)]
(1) D-Glyceraldehyde 3-phosphate + Pyruvate <=> 1-Deoxy-D-xylulose 5-phosphate. Pyruvate + D-Glyceraldehyde 3-phosphate <=> 1-Deoxy-D-xylulose 5-phosphate + CO2 (R05636, EC 2.2.1.7). Catalysed by 1-deoxy-D-xylulose-5-phosphate synthase: dxs (CA267_015840).
(2) 1-Deoxy-D-xylulose 5-phosphate <=> 2-C-Methyl-D-erythritol 4-phosphate. 2-C-Methyl-D-erythritol 4-phosphate + NADP+ <=> 1-Deoxy-D-xylulose 5-phosphate + NADPH + H+ (R05688, EC 1.1.1.267). Catalysed by 1-deoxy-D-xylulose-5-phosphate reductoisomerase: CA267_013925.
(3) 2-C-Methyl-D-erythritol 4-phosphate <=> 4-(Cytidine 5'-diphospho)-2-C-methyl-D-erythritol. 2-C-Methyl-D-erythritol 4-phosphate + CTP <=> 4-(Cytidine 5'-diphospho)-2-C-methyl-D-erythritol + Diphosphate (R05633, EC 2.7.7.60). Catalysed by 2-C-methyl-D-erythritol 4-phosphate cytidylyltransferase: ispD (CA267_006275).
(4) 4-(Cytidine 5'-diphospho)-2-C-methyl-D-erythritol <=> 2-Phospho-4-(cytidine 5'-diphospho)-2-C-methyl-D-erythritol. 4-(Cytidine 5'-diphospho)-2-C-methyl-D-erythritol + ATP <=> 2-Phospho-4-(cytidine 5'-diphospho)-2-C-methyl-D-erythritol + ADP (R05634, EC 2.7.1.148). Catalysed by 4-diphosphocytidyl-2-C-methyl-D-erythritol kinase: ispE (CA267_002205).
(5) 2-Phospho-4-(cytidine 5'-diphospho)-2-C-methyl-D-erythritol <=> 2-C-Methyl-D-erythritol 2,4-cyclodiphosphate. 2-Phospho-4-(cytidine 5'-diphospho)-2-C-methyl-D-erythritol <=> 2-C-Methyl-D-erythritol 2,4-cyclodiphosphate + CMP (R05637, EC 4.6.1.12). Catalysed by 2-C-methyl-D-erythritol 2,4-cyclodiphosphate synthase: ispF (CA267_006280).
(6) 2-C-Methyl-D-erythritol 2,4-cyclodiphosphate <=> 1-Hydroxy-2-methyl-2-butenyl 4-diphosphate. 2-C-Methyl-D-erythritol 2,4-cyclodiphosphate + 2 Reduced ferredoxin <=> 1-Hydroxy-2-methyl-2-butenyl 4-diphosphate + H2O + 2 Oxidized ferredoxin (R08689, EC 1.17.7.1). Catalysed by (E)-4-hydroxy-3-methylbut-2-enyl-diphosphate synthase: ispG (CA267_015400). Alternatively: 1-Hydroxy-2-methyl-2-butenyl 4-diphosphate + H2O + Oxidized flavodoxin <=> 2-C-Methyl-D-erythritol 2,4-cyclodiphosphate + Reduced flavodoxin (R10859, EC 1.17.7.3). Catalysed by (E)-4-hydroxy-3-methylbut-2-enyl-diphosphate synthase: ispG.
(7) 1-Hydroxy-2-methyl-2-butenyl 4-diphosphate <=> Isopentenyl diphosphate. 1-Hydroxy-2-methyl-2-butenyl 4-diphosphate + 2 Reduced ferredoxin + 2 H+ <=> Isopentenyl diphosphate + 2 Oxidized ferredoxin + H2O (R05884, EC 1.17.7.4). Catalysed by 4-hydroxy-3-methylbut-2-en-1-yl diphosphate reductase: ispH (CA267_015610).
(8) Isopentenyl diphosphate <=> Dimethylallyl diphosphate. Reaction R01123. No gene is listed for this step.

[Reaction sequence 57 (genes listed for only part of it)]
(1) Malonyl-[acyl-carrier protein] <=> Malonyl-[acp] methyl ester. S-Adenosyl-L-methionine + Malonyl-[acyl-carrier protein] <=> S-Adenosyl-L-homocysteine + Malonyl-[acp] methyl ester (R09543, EC 2.1.1.197). Catalysed by malonyl-CoA O-methyltransferase: CA267_002840.
(2) Malonyl-[acp] methyl ester <=> 3-Ketoglutaryl-[acp] methyl ester. Malonyl-[acp] methyl ester + Malonyl-[acyl-carrier protein] <=> 3-Ketoglutaryl-[acp] methyl ester + CO2 + Acyl-carrier protein (R10115, EC 2.3.1.179, 2.3.1.41). Catalysed by 3-oxoacyl-[acyl-carrier-protein] synthase I: CA267_009235, fabB; 3-oxoacyl-[acyl-carrier-protein] synthase II: fabF.
(3) 3-Ketoglutaryl-[acp] methyl ester <=> 3-Hydroxyglutaryl-[acp] methyl ester. 3-Ketoglutaryl-[acp] methyl ester + NADPH + H+ <=> 3-Hydroxyglutaryl-[acp] methyl ester + NADP+ (R10116, EC 1.1.1.100). Catalysed by 3-oxoacyl-[acyl-carrier protein] reductase: fabG, CA267_014225.
(4) 3-Hydroxyglutaryl-[acp] methyl ester <=> Enoylglutaryl-[acp] methyl ester. 3-Hydroxyglutaryl-[acp] methyl ester <=> Enoylglutaryl-[acp] methyl ester + H2O (R10117, EC 4.2.1.59). Catalysed by 3-hydroxyacyl-[acyl-carrier-protein] dehydratase: fabZ.
(5) Enoylglutaryl-[acp] methyl ester <=> Glutaryl-[acp] methyl ester. Reaction R10118. No gene is listed for this step.
(6) Glutaryl-[acp] methyl ester <=> 3-Ketopimeloyl-[acp] methyl ester. Glutaryl-[acp] methyl ester + Malonyl-[acyl-carrier protein] <=> 3-Ketopimeloyl-[acp] methyl ester + CO2 + Acyl-carrier protein (R10119, EC 2.3.1.179, 2.3.1.41). Catalysed by 3-oxoacyl-[acyl-carrier-protein] synthase I: CA267_009235, fabB; 3-oxoacyl-[acyl-carrier-protein] synthase II: fabF.
(7) 3-Ketopimeloyl-[acp] methyl ester <=> 3-Hydroxypimeloyl-[acp] methyl ester. 3-Ketopimeloyl-[acp] methyl ester + NADPH + H+ <=> 3-Hydroxypimeloyl-[acp] methyl ester + NADP+ (R10120, EC 1.1.1.100). Catalysed by 3-oxoacyl-[acyl-carrier protein] reductase: fabG, CA267_014225.
(8) 3-Hydroxypimeloyl-[acp] methyl ester <=> Enoylpimeloyl-[acp] methyl ester. 3-Hydroxypimeloyl-[acp] methyl ester <=> Enoylpimeloyl-[acp] methyl ester + H2O (R10121, EC 4.2.1.59). Catalysed by 3-hydroxyacyl-[acyl-carrier-protein] dehydratase: fabZ.
(9) Enoylpimeloyl-[acp] methyl ester <=> Pimeloyl-[acyl-carrier protein] methyl ester. Reaction R10122. No gene is listed for this step.
(10) Pimeloyl-[acyl-carrier protein] methyl ester <=> Pimeloyl-[acyl-carrier protein]. Pimeloyl-[acyl-carrier protein] methyl ester + H2O <=> Pimeloyl-[acyl-carrier protein] + Methanol (R09725, EC 3.1.1.85). Catalysed by pimeloyl-[acyl-carrier protein] methyl ester esterase: bioH (CA267_008670).

[Reaction sequence 58 (genes listed for only part of it)]
(1) Sulfur-carrier protein <=> Adenylyl-[sulfur-carrier protein]. Sulfur-carrier protein + ATP <=> Adenylyl-[sulfur-carrier protein] + Diphosphate (R07459, EC 2.7.7.73). Catalysed by sulfur carrier protein ThiS adenylyltransferase: CA267_010245.
(2) Adenylyl-[sulfur-carrier protein] <=> Thiocarboxy-[sulfur-carrier protein]. Reaction R07461. No gene is listed for this step.
(3) New starting compound: L-Tyrosine <=> Iminoglycine. L-Tyrosine + S-Adenosyl-L-methionine + Reduced acceptor <=> Iminoglycine + 4-Cresol + 5'-Deoxyadenosine + L-Methionine + Acceptor (R10246, EC 4.1.99.19). Catalysed by 2-iminoacetate synthase: thiH (CA267_010230).
(4) 1-Deoxy-D-xylulose 5-phosphate + Iminoglycine + Thiocarboxy-[sulfur-carrier protein] <=> 2-[(2R,5Z)-2-Carboxy-4-methylthiazol-5(2H)-ylidene]ethyl phosphate. 1-Deoxy-D-xylulose 5-phosphate + Iminoglycine + Thiocarboxy-[sulfur-carrier protein] <=> 2-[(2R,5Z)-2-Carboxy-4-methylthiazol-5(2H)-ylidene]ethyl phosphate + Sulfur-carrier protein + 2 H2O (R10247, EC 2.8.1.10). Catalysed by thiazole synthase: CA267_010235.
(5) 2-[(2R,5Z)-2-Carboxy-4-methylthiazol-5(2H)-ylidene]ethyl phosphate <=> 2-(2-Carboxy-4-methylthiazol-5-yl)ethyl phosphate. Reaction R09977. No gene is listed for this step.
(6) New starting compound: Aminoimidazole ribotide <=> 4-Amino-2-methyl-5-(phosphooxymethyl)pyrimidine. Aminoimidazole ribotide + S-Adenosyl-L-methionine <=> 4-Amino-2-methyl-5-(phosphooxymethyl)pyrimidine + 5'-Deoxyadenosine + L-Methionine + Formate + CO (R03472, EC 4.1.99.17). Catalysed by phosphomethylpyrimidine synthase: thiC (CA267_010255).
(7) 4-Amino-2-methyl-5-(phosphooxymethyl)pyrimidine <=> 4-Amino-5-hydroxymethyl-2-methylpyrimidine diphosphate. ATP + 4-Amino-2-methyl-5-(phosphooxymethyl)pyrimidine <=> ADP + 4-Amino-5-hydroxymethyl-2-methylpyrimidine diphosphate (R04509, EC 2.7.4.7). Catalysed by hydroxymethylpyrimidine kinase / phosphomethylpyrimidine kinase / thiamine-phosphate diphosphorylase: thiE (CA267_010250).
(8) 4-Amino-5-hydroxymethyl-2-methylpyrimidine diphosphate + 2-(2-Carboxy-4-methylthiazol-5-yl)ethyl phosphate <=> Thiamin monophosphate. 4-Amino-5-hydroxymethyl-2-methylpyrimidine diphosphate + 2-(2-Carboxy-4-methylthiazol-5-yl)ethyl phosphate <=> Thiamin monophosphate + Diphosphate + CO2 (R10712, EC 2.5.1.3). Catalysed by hydroxymethylpyrimidine kinase / phosphomethylpyrimidine kinase / thiamine-phosphate diphosphorylase: thiE.
(9) Thiamin monophosphate <=> Thiamin diphosphate. ATP + Thiamin monophosphate <=> ADP + Thiamin diphosphate (R00617, EC 2.7.4.16). Catalysed by thiamine-monophosphate kinase: thiL (CA267_015830).

[Reaction sequence 59 (genes listed for only part of it)]
(1) GTP <=> Formamidopyrimidine nucleoside triphosphate. Reaction R00428 (folE), as in step 1 of reaction sequence 3.
(2) Formamidopyrimidine nucleoside triphosphate <=> 2,5-Diaminopyrimidine nucleoside triphosphate. Reaction R05046 (folE), as in step 2 of reaction sequence 3.
(3) 2,5-Diaminopyrimidine nucleoside triphosphate <=> 2,5-Diamino-6-(5'-triphosphoryl-3',4'-trihydroxy-2'-oxopentyl)-amino-4-oxopyrimidine. Reaction R05048 (folE), as in step 3 of reaction sequence 3.
(4) 2,5-Diamino-6-(5'-triphosphoryl-3',4'-trihydroxy-2'-oxopentyl)-amino-4-oxopyrimidine <=> 7,8-Dihydroneopterin 3'-triphosphate. Reaction R04639 (folE), as in step 4 of reaction sequence 3.
(5) 7,8-Dihydroneopterin 3'-triphosphate <=> 6-Carboxy-5,6,7,8-tetrahydropterin. Reaction R09959. No gene is listed for this step.
(6) 6-Carboxy-5,6,7,8-tetrahydropterin <=> 7-Carboxy-7-carbaguanine. 6-Carboxy-5,6,7,8-tetrahydropterin <=> 7-Carboxy-7-carbaguanine + Ammonia (R10002, EC 4.3.99.3). Catalysed by 7-carboxy-7-deazaguanine synthase: queE (CA267_003350).
(7) 7-Carboxy-7-carbaguanine <=> 7-Cyano-7-carbaguanine. 2 ATP + Ammonia + 7-Carboxy-7-carbaguanine <=> 2 AMP + 2 Diphosphate + 7-Cyano-7-carbaguanine (R09978, EC 6.3.4.20). Catalysed by 7-cyano-7-deazaguanine synthase: queC (CA267_003355).
(8) 7-Cyano-7-carbaguanine <=> 7-Aminomethyl-7-carbaguanine. 7-Aminomethyl-7-carbaguanine + 2 NADP+ <=> 7-Cyano-7-carbaguanine + 2 NADPH + 2 H+ (R07605, EC 1.7.1.13). Catalysed by 7-cyano-7-deazaguanine reductase: queF (CA267_013830).

[Reaction sequence 60]
(1) L-Glutamine <=> Carbamoyl phosphate. 2 ATP + L-Glutamine + HCO3- + H2O <=> 2 ADP + Orthophosphate + L-Glutamate + Carbamoyl phosphate (R00575, EC 6.3.5.5). Catalysed by carbamoyl-phosphate synthase large subunit: carB (CA267_002375); carbamoyl-phosphate synthase small subunit: carA (CA267_002380).
(2) Carbamoyl phosphate <=> N-Carbamoyl-L-aspartate. Carbamoyl phosphate + L-Aspartate <=> Orthophosphate + N-Carbamoyl-L-aspartate (R01397, EC 2.1.3.2). Catalysed by aspartate carbamoyltransferase catalytic subunit: CA267_007185, CA267_018770.
(3) N-Carbamoyl-L-aspartate <=> (S)-Dihydroorotate. (S)-Dihydroorotate + H2O <=> N-Carbamoyl-L-aspartate (R01993, EC 3.5.2.3). Catalysed by dihydroorotase: pyrC (CA267_011765).
(4) (S)-Dihydroorotate <=> Orotate. (S)-Dihydroorotate + Quinone <=> Orotate + Hydroquinone (R01868, EC 1.3.5.2). Catalysed by dihydroorotate dehydrogenase: pyrD (CA267_018580).
(5) Orotate + 5-Phospho-alpha-D-ribose 1-diphosphate <=> Orotidine 5'-phosphate. Orotidine 5'-phosphate + Diphosphate <=> Orotate + 5-Phospho-alpha-D-ribose 1-diphosphate (R01870, EC 2.4.2.10). Catalysed by orotate phosphoribosyltransferase: pyrE (CA267_009015).
(6) Orotidine 5'-phosphate <=> UMP. Orotidine 5'-phosphate <=> UMP + CO2 (R00965, EC 4.1.1.23). Catalysed by orotidine-5'-phosphate decarboxylase: pyrF (CA267_000310).

[Reaction sequence 61 (genes listed for only part of it)]
(1) Glycine <=> L-Serine. 5,10-Methylenetetrahydrofolate + Glycine + H2O <=> Tetrahydrofolate + L-Serine (R00945, EC 2.1.2.1). Catalysed by glycine hydroxymethyltransferase: CA267_015795.
(2) L-Serine <=> Hydroxypyruvate. Reaction R00588. No gene is listed for this step.
(3) Hydroxypyruvate <=> D-Glycerate. D-Glycerate + NAD+ <=> Hydroxypyruvate + NADH + H+ (R01388, EC 1.1.1.29). Catalysed by glycerate dehydrogenase: CA267_008940.
(4) D-Glycerate <=> 2-Phospho-D-glycerate. Reaction R08572. No gene is listed for this step.
(5) 2-Phospho-D-glycerate <=> Phosphoenolpyruvate. Reaction R00658 (eno), as in step 9 of reaction sequence 10.
(6) Phosphoenolpyruvate <=> Oxaloacetate. Reaction R00345 (ppc), as in step 3 of reaction sequence 55.
(7) Oxaloacetate <=> (S)-Malate. Reaction R00342 (mdh), as in step 10 of reaction sequence 4.
(8) (S)-Malate <=> L-Malyl-CoA. Reaction R01256. No gene is listed for this step.
(9) L-Malyl-CoA <=> Glyoxylate. Reaction R00473. No gene is listed for this step.
(10) Glyoxylate <=> Glycine. Reaction R00588. No gene is listed for this step.

[Reaction sequence 62]
(1) L-Tyrosine <=> 3-(4-Hydroxyphenyl)pyruvate. L-Tyrosine + 2-Oxoglutarate <=> 3-(4-Hydroxyphenyl)pyruvate + L-Glutamate (R00734, EC 2.6.1.1, 2.6.1.9). Catalysed by aspartate aminotransferase: CA267_000635; histidinol-phosphate aminotransferase: CA267_013105, hisC.
(2) 3-(4-Hydroxyphenyl)pyruvate <=> Homogentisate. 3-(4-Hydroxyphenyl)pyruvate + Oxygen <=> Homogentisate + CO2 (R02521, EC 1.13.11.27). Catalysed by 4-hydroxyphenylpyruvate dioxygenase: hppD (CA267_014640).
(3) Homogentisate <=> 4-Maleylacetoacetate. Homogentisate + Oxygen <=> 4-Maleylacetoacetate (R02519, EC 1.13.11.5). Catalysed by homogentisate 1,2-dioxygenase: CA267_014645.
(4) 4-Maleylacetoacetate <=> 4-Fumarylacetoacetate (R03181, EC 5.2.1.2). Catalysed by maleylacetoacetate isomerase: maiA (CA267_014655).
(5) 4-Fumarylacetoacetate <=> Acetoacetate + Fumarate. Acetoacetate + Fumarate <=> 4-Fumarylacetoacetate + H2O (R01364, EC 3.7.1.2). Catalysed by fumarylacetoacetate (FAA) hydrolase: CA267_014650.

[Reaction sequence 63]
(1) L-Valine <=> 3-Methyl-2-oxobutanoic acid. Reaction R01214 (CA267_007790, CA267_008880), as in step 5 of reaction sequence 7.
(2) 3-Methyl-2-oxobutanoic acid <=> 2-Dehydropantoate. 5,10-Methylenetetrahydrofolate + 3-Methyl-2-oxobutanoic acid + H2O <=> Tetrahydrofolate + 2-Dehydropantoate (R01226, EC 2.1.2.11). Catalysed by 3-methyl-2-oxobutanoate hydroxymethyltransferase: panB (CA267_011925).
(3) 2-Dehydropantoate <=> (R)-Pantoate. (R)-Pantoate + NADP+ <=> 2-Dehydropantoate + NADPH + H+ (R02472, EC 1.1.1.169). Catalysed by 2-dehydropantoate 2-reductase: CA267_003550.
(4) New starting compound: L-Aspartate <=> beta-Alanine. L-Aspartate <=> beta-Alanine + CO2 (R00489, EC 4.1.1.15). Catalysed by glutamate decarboxylase: panP (CA267_011915).
(5) (R)-Pantoate + beta-Alanine <=> Pantothenate. ATP + (R)-Pantoate + beta-Alanine <=> AMP + Diphosphate + Pantothenate (R02473, EC 6.3.2.1). Catalysed by pantoate--beta-alanine ligase: CA267_011920.

[Reaction sequence 64 (genes listed for only part of it)]
(1) UDP <=> dUDP. Reaction R02018 (nrdA, nrdB), as in step 7 of reaction sequence 15.
(2) dUDP <=> dUTP. Reaction R02331 (ndk), as in step 8 of reaction sequence 15.
(3) dUTP <=> dUMP. Reaction R02100. No gene is listed for this step.
(4) dUMP <=> dTMP. dUMP + 5,10-Methylenetetrahydrofolate <=> Dihydrofolate + dTMP (R02101, EC 2.1.1.45). Catalysed by thymidylate synthase: CA267_006215.
(5) dTMP <=> dTDP. ATP + dTMP <=> ADP + dTDP (R02094, EC 2.7.4.9). Catalysed by dTMP kinase: CA267_000845.
(6) dTDP <=> dTTP. ATP + dTDP <=> ADP + dTTP (R02093, EC 2.7.4.6). Catalysed by nucleoside-diphosphate kinase: ndk.

[Reaction sequence 65 (genes listed for only part of it)]
(1) L-Glutamate <=> N-Acetyl-L-glutamate. Acetyl-CoA + L-Glutamate <=> CoA + N-Acetyl-L-glutamate (R00259, EC 2.3.1.1). Catalysed by amino-acid N-acetyltransferase: argA (CA267_007015).
(2) N-Acetyl-L-glutamate <=> N-Acetyl-L-glutamate 5-phosphate. ATP + N-Acetyl-L-glutamate <=> ADP + N-Acetyl-L-glutamate 5-phosphate (R02649, EC 2.7.2.8). Catalysed by acetylglutamate kinase: argB (CA267_006995).
(3) N-Acetyl-L-glutamate 5-phosphate <=> N-Acetyl-L-glutamate 5-semialdehyde. N-Acetyl-L-glutamate 5-semialdehyde + Orthophosphate + NADP+ <=> N-Acetyl-L-glutamate 5-phosphate + NADPH + H+ (R03443, EC 1.2.1.38). Catalysed by N-acetyl-gamma-glutamyl-phosphate reductase: argC (CA267_006990).
(4) N-Acetyl-L-glutamate 5-semialdehyde <=> N-Acetylornithine. N-Acetylornithine + 2-Oxoglutarate <=> N-Acetyl-L-glutamate 5-semialdehyde + L-Glutamate (R02283, EC 2.6.1.11). Catalysed by acetylornithine/N-succinyldiaminopimelate aminotransferase: CA267_007145.
(5) N-Acetylornithine <=> L-Ornithine. Reaction R00669 or R02282. No gene is listed for this step.

[Reaction sequence 66]
(1) Sedoheptulose 7-phosphate <=> D-glycero-beta-D-manno-Heptose 7-phosphate (R05645, EC 5.3.1.28). Catalysed by D-sedoheptulose 7-phosphate isomerase: CA267_004495.

Name of this pathway: Metabolic pathways - Alteromonas pelagimontana
KEGG pathway apel01100
